One subsystem of Path2Models BMID000000141617, a genome-scale metabolic model of Lactobacillus rhamnosus (strain Lc 705): 9 reactions and 8 genes.
The model assigns no subsystems; reactions are grouped by the KEGG pathway of their KEGG reaction, so a group may be only a fragment of its pathway. Arrows are two-way because the pipeline did not curate directions.

reaction | equation | compartment | EC | gene rule | PMID
Succinate-semialdehyde:NADP+ oxidoreductase | 2 H(+) + succinate(2-) + NADPH <-> 4-oxobutanoate + H2O + NADP(+) | intracellular | 1.2.1.16, 1.2.1.79 | LC705_02277 | -
Succinate-semialdehyde:NAD+ oxidoreductase | 2 H(+) + NADH(2-) + succinate(2-) <-> 4-oxobutanoate + H2O + NAD(+) | intracellular | 1.2.1.16, 1.2.1.24 | LC705_02277 | -
3,4-dihydroxyphenylethyleneglycol:NAD+ oxidoreductase | 3,4-dihydroxyphenylethyleneglycol + NAD(+) <-> H(+) + NADH(2-) + 3,4-dihydroxymandelaldehyde | intracellular | 1.1.1.1 | LC705_00751 | -
4-Hydroxyphenylethanol:NAD+ oxidoreductase | H(+) + NADH(2-) + (4-hydroxyphenyl)acetaldehyde <-> 2-(4-hydroxyphenyl)ethanol + NAD(+) | intracellular | 1.1.1.1, 1.1.1.90 | LC705_02676 | -
L-tyrosine:2-oxoglutarate aminotransferase | 2-oxoglutarate + L-tyrosine zwitterion <-> 3-(4-hydroxyphenyl)pyruvate + L-glutamate | intracellular | 2.6.1.1, 2.6.1.5, 2.6.1.57, 2.6.1.9 | LC705_01452 or LC705_01463 or MetaCyc_GHIC_1428_MONOMER | -
L-Tyrosine:oxygen oxidoreductase (deaminating) | H(+) + H2O + dioxygen + L-tyrosine zwitterion <-> H(+) + NH4(+) + 3-(4-hydroxyphenyl)pyruvate + hydrogen peroxide | intracellular | 1.4.3.2 | LC705_01452 or LC705_01463 | -
L-tyrosine:pyruvate aminotransferase | pyruvate + L-tyrosine zwitterion <-> 3-(4-hydroxyphenyl)pyruvate + L-alanine zwitterion | intracellular | 2.6.1.58 | LC705_01452 or LC705_01463 | -
R03943 | H(+) + S-adenosyl-L-homocysteine + Hordenine <-> S-adenosyl-L-methionine + N-methyltyraminium | intracellular | 2.1.1.- | LC705_01816 | -
4-fumarylacetoacetate fumarylhydrolase | H2O + 4-fumarylacetoacetate(2-) <-> H(+) + acetoacetate + fumarate(2-) | intracellular | 3.7.1.2 | MetaCyc_GHIC_1892_MONOMER | -

Subsystem: Tyrosine metabolism